Nucleotide interconversion in Staphylococcus aureus subsp aureus 21264
Subsystem of AGORA2 Staphylococcus aureus subsp aureus 21264, a genome-scale metabolic model of Staphylococcus aureus subsp aureus 21264, version 2.01. It holds 67 reactions and 30 genes.

reaction | equation | compartment | EC | gene rule | PMID
23PDE2: 2,3-Cyclic UMP 3-nucleotidohydrolase | 2,3-cyclic UMP(1-) + Water → 3-UMP(2-) + proton | cytosol | 3.1.4.16 | SA21264_RS16045 or SA21264_RS13760 | -
23PDE4: 2,3-Cyclic CMP 3-nucleotidohydrolase | 2,3-Cyclic CMP + Water → 3-cmp + proton | cytosol | 3.1.4.16 | SA21264_RS16045 or SA21264_RS13760 | -
23PDE7: 2,3-Cyclic AMP 3-nucleotidohydrolase | 2,3-Cyclic AMP + Water → 3-AMP(2-) + proton | cytosol | 3.1.4.16 | SA21264_RS13760 or SA21264_RS16045 | -
23PDE9: 2,3-Cyclic GMP 3-nucleotidohydrolase | 2,3-Cyclic GMP + Water → 3-GMP + proton | cytosol | 3.1.4.16 | SA21264_RS13760 or SA21264_RS16045 | -
ADK1: Adenylate Kinase | AMP + ATP ⇌ 2 ADP | cytosol | 2.7.4.3 | 904746.3.191_17.peg | -
ADK2: adenylate kinase (Inorganic triphosphate) | AMP + triphosphate(5-) ⇌ ADP + Diphosphate | cytosol | 2.7.4.3 | SA21264_RS05205 | -
ADK3: Adentylate Kinase (GTP) | AMP + GTP ⇌ ADP + GDP | cytosol | 2.7.4.10, 2.7.4.4 | 904746.3.191_17.peg | -
ADNCYC: Adenylate Cyclase | ATP → 3,5-cyclic AMP(1-) + Diphosphate | cytosol | 4.6.1.1 | SA21264_RS15935 or SA21264_RS15935 | -
ADPRDP: ADPribose Diphosphatase | ADPribose + Water → AMP + 2 proton + alpha-D-Ribose 5-phosphate | cytosol | 3.6.1.13 | SA21264_RS07395 | -
BPNT: 3, 5-Bisphosphate Nucleotidase | Water + adenosine 3,5-bismonophosphate(4-) → AMP + hydrogenphosphate | cytosol | 3.1.3.7, 3.1.3.97 | - | -
CYTDK1: ATPcytidine 5-Phosphotransferase | ATP + Cytidine → ADP + CMP + proton | cytosol | 2.7.1.213, 2.7.1.48 | SA21264_RS07950 | -
CYTDK2: cytidine kinase (GTP) | Cytidine + GTP → CMP + GDP + proton | cytosol | 2.7.1.213, 2.7.1.48 | SA21264_RS07950 | -
CYTK1: Cytidylate Kinase (CMP) | ATP + CMP ⇌ ADP + CDP | cytosol | 2.7.4.14, 2.7.4.25 | SA21264_RS11425 | -
ADK5: adenylate kinase (CTP) | AMP + CTP ⇌ ADP + CDP | cytosol | - | 904746.3.191_17.peg | -
NDPK3: Nucleoside-Diphosphate Kinase (ATP:CDP) | ATP + CDP ⇌ ADP + CTP | cytosol | 2.7.4.6 | SA21264_RS11385 | -
RNTR3: ribonucleoside-triphosphate reductase (CTP) | CTP + Reduced thioredoxin → dCTP + Water + Oxidized thioredoxin | cytosol | 1.17.4.2 | SA21264_RS06700 | -
ADK8: adenylate kinase (dCTP) | AMP + dCTP ⇌ ADP + dCDP | cytosol | - | 904746.3.191_17.peg | -
CYTK2: Cytidylate Kinase (dCMP) | ATP + dCMP ⇌ ADP + dCDP | cytosol | 2.7.4.13, 2.7.4.14, 2.7.4.25 | SA21264_RS11425 | -
NDPK7: Nucleoside-Diphosphate Kinase (ATP:dCDP) | ATP + dCDP ⇌ ADP + dCTP | cytosol | 2.7.4.6 | SA21264_RS11385 | -
RNDR3: Ribonucleoside-Diphosphate Reductase (CDP) | CDP + Reduced thioredoxin → dCDP + Water + Oxidized thioredoxin | cytosol | 1.17.4.1 | SA21264_RS11780 and SA21264_RS11790 and SA21264_RS11785 | -
DURIK1: Deoxyuridine Kinase (ATP:Deoxyuridine) | ATP + Deoxyuridine → ADP + dUMP + proton | cytosol | 2.7.1.145, 2.7.1.21 | SA21264_RS09705 | -
TMDS: Thymidylate Synthase | dUMP + 5,10-Methylenetetrahydrofolate → 7,8-Dihydrofolate + dTMP | cytosol | 2.1.1.45 | 904746.3.1386_20.peg | -
DTMPK: DTMP Kinase | ATP + dTMP → ADP + dTDP | cytosol | 2.7.4.12, 2.7.4.13, 2.7.4.9 | SA21264_RS12180 | -
ADK10: adenylate kinase (dTTP) | AMP + dTTP ⇌ ADP + dTDP | cytosol | - | 904746.3.191_17.peg | -
NDPK4: Nucleoside-Diphosphate Kinase (ATP:dTDP) | ATP + dTDP ⇌ ADP + dTTP | cytosol | 2.7.4.6 | SA21264_RS11385 | -
DURIPP: Deoxyuridine Phosphorylase | Deoxyuridine + hydrogenphosphate ⇌ 2-Deoxy-D-ribose 1-phosphate + uracil | cytosol | 2.4.2.1, 2.4.2.2, 2.4.2.3, 2.4.2.4 | (SA21264_RS13715 or SA21264_RS09800) or SA21264_RS09790 | -
INSH: Inosine hydrolase | Water + Inosine → Hypoxanthine + D-ribose | cytosol | 3.2.2.8 | SA21264_RS14195 | -
NDPK1: Nucleoside-Diphosphate Kinase (ATP:GDP) | ATP + GDP ⇌ ADP + GTP | cytosol | 2.7.4.6 | SA21264_RS11385 | -
NDPK2: Nucleoside-Diphosphate Kinase (ATP:UDP) | ATP + UDP ⇌ ADP + UTP | cytosol | 2.7.4.6 | 904746.3.1425_16.peg | -
CTPS1: CTP Synthase (NH3) | ATP + Ammonium + UTP → ADP + CTP + 2 proton + hydrogenphosphate | cytosol | 6.3.4.2 | SA21264_RS09750 | -
CYTDK4: UTPcytidine 5-phosphotransferase | Cytidine + UTP → CMP + proton + UDP | cytosol | 2.7.1.48 | SA21264_RS07950 | -
RNTR4: ribonucleoside-triphosphate reductase (UTP) | Reduced thioredoxin + UTP → dUTP + Water + Oxidized thioredoxin | cytosol | 1.17.4.2 | SA21264_RS06700 | -
ADK11: adenylate kinase (dUTP) | AMP + dUTP ⇌ ADP + dUDP | cytosol | - | 904746.3.191_17.peg | -
NDPK6: Nucleoside-Diphosphate Kinase (ATP:dUDP) | ATP + dUDP ⇌ ADP + dUTP | cytosol | 2.7.4.6 | SA21264_RS11385 | -
UTPATPT: Uridine triphosphate:AMP phosphotransferase | AMP + UTP ⇌ ADP + UDP | cytosol | 2.7.4.10 | 904746.3.191_17.peg | -
NTD7: 5-Nucleotidase (AMP) | AMP + Water → Adenosine + hydrogenphosphate | cytosol | 3.1.3.5 | SA21264_RS10760 | -
PUNP1: Purine-Nucleoside Phosphorylase (Adenosine) | Adenosine + hydrogenphosphate ⇌ Adenine + alpha-D-Ribose 1-phosphate | cytosol | 2.4.2.1 | SA21264_RS09800 or SA21264_RS13715 | -
PUNP7: Purine-Nucleoside Phosphorylase (Xanthosine) | hydrogenphosphate + xanthosine ⇌ alpha-D-Ribose 1-phosphate + Xanthine | cytosol | 2.4.2.-, 2.4.2.1 | SA21264_RS13715 or SA21264_RS09800 | -
RNDR1: Ribonucleoside-Diphosphate Reductase (ADP) | ADP + Reduced thioredoxin → dADP + Water + Oxidized thioredoxin | cytosol | 1.17.4.1 | SA21264_RS11780 and SA21264_RS11790 and SA21264_RS11785 | -
ADK7: adenylate kinase (dATP) | AMP + dATP ⇌ ADP + dADP | cytosol | - | 904746.3.191_17.peg | -
GK2: guanylate kinase (GMPdATP) | dATP + GMP ⇌ dADP + GDP | cytosol | 2.7.4.8 | SA21264_RS17665 | -
NDPK8: Nucleoside-Diphosphate Kinase (ATP:dADP) | ATP + dADP ⇌ ADP + dATP | cytosol | 2.7.4.6 | SA21264_RS11385 | -
r0345: ATP:AMP Phosphotransferase Ec:2.7.4.11 | ATP + dAMP(2-) ⇌ ADP + dADP | cytosol | 2.7.4.11 | SA21264_RS05205 | -
RNDR2: Ribonucleoside-Diphosphate Reductase (GDP) | GDP + Reduced thioredoxin → dGDP + Water + Oxidized thioredoxin | cytosol | 1.17.4.1 | SA21264_RS11785 and SA21264_RS11790 and SA21264_RS11780 | -
ADK9: adenylate kinase (dGTP) | AMP + dGTP ⇌ ADP + dGDP | cytosol | - | 904746.3.191_17.peg | -
DGK1: Deoxyguanylate Kinase (dGMP:ATP) | ATP + dGMP ⇌ ADP + dGDP | cytosol | 2.7.4.12, 2.7.4.13, 2.7.4.8 | SA21264_RS17665 | -
NDPK5: Nucleoside-Diphosphate Kinase (ATP:dGDP) | ATP + dGDP ⇌ ADP + dGTP | cytosol | 2.7.4.6 | SA21264_RS11385 | -
RNDR4: Ribonucleoside-Diphosphate Reductase (UDP) | Reduced thioredoxin + UDP → dUDP + Water + Oxidized thioredoxin | cytosol | 1.17.4.1 | SA21264_RS11785 and SA21264_RS11790 and SA21264_RS11780 | -
RNTR1: ribonucleoside-triphosphate reductase (ATP) | ATP + Reduced thioredoxin → dATP + Water + Oxidized thioredoxin | cytosol | 1.17.4.2 | SA21264_RS06700 | -
RNTR2: ribonucleoside-triphosphate reductase (GTP) | GTP + Reduced thioredoxin → dGTP + Water + Oxidized thioredoxin | cytosol | 1.17.4.2 | SA21264_RS06700 | -
TMDK1: Thymidine Kinase (ATP:Thymidine) | ATP + Thymidine → ADP + dTMP + proton | cytosol | 2.7.1.145, 2.7.1.21 | SA21264_RS09705 | -
URIDK1: uridylate kinase (UMP) | ATP + UMP → ADP + UDP | cytosol | 2.7.4.22 | - | -
ADSS: Adenylosuccinate Synthase | L-aspartate + GTP + IMP → N6-(1,2-Dicarboxyethyl)-AMP + GDP + 2 proton + hydrogenphosphate | cytosol | 6.3.4.4 | 904746.3.1306.peg | -
CYTDK3: ITPcytidine 5-phosphotransferase | Cytidine + ITP(3-) → CMP + proton + IDP(3-) | cytosol | 2.7.4.14 | SA21264_RS11425 | -
NDPK9: Nucleoside-Diphosphate Kinase (ATP:IDP) | ATP + IDP(3-) ⇌ ADP + ITP(3-) | cytosol | 2.7.4.6 | SA21264_RS11385 | -
DADNK: Deoxyadenosine Kinase | ATP + 2-deoxyadenosine → ADP + dAMP(2-) + proton | cytosol | 2.7.1.145, 2.7.1.74, 2.7.1.76 | (SA21264_RS14500 or SA21264_RS14505) and (SA21264_RS14500 or SA21264_RS14505) | -
NTD6: 5-Nucleotidase (dAMP) | dAMP(2-) + Water → 2-deoxyadenosine + hydrogenphosphate | cytosol | 3.1.3.5, 3.1.3.89 | SA21264_RS10760 | -
GK1: Guanylate Kinase (GMP:ATP) | ATP + GMP ⇌ ADP + GDP | cytosol | 2.7.4.8 | SA21264_RS17665 | -
GMPR: GMP Reductase | GMP + 2 proton + Nicotinamide adenine dinucleotide phosphate - reduced → IMP + Nicotinamide adenine dinucleotide phosphate + Ammonium | cytosol | 1.7.1.7 | 904746.3.1162.peg | -
IMPD: IMP Dehydrogenase | Water + IMP + Nicotinamide adenine dinucleotide → proton + Nicotinamide adenine dinucleotide - reduced + Xanthosine 5-phosphate | cytosol | 1.1.1.205 | 904746.3.228_21.peg | -
GMPS2: GMP Synthase | ATP + L-glutamine + Water + Xanthosine 5-phosphate → AMP + L-glutamate + GMP + 2 proton + Diphosphate | cytosol | 6.3.5.2 | 904746.3.227_17.peg | -
NTD9: 5-Nucleotidase (GMP) | GMP + Water → Guanosine + hydrogenphosphate | cytosol | 3.1.3.5 | SA21264_RS10760 | -
GNNUC: Guanosine ribohydrolase | Guanosine + Water → Guanine + D-ribose | cytosol | 3.2.2.1 | SA21264_RS14195 | -
NTD10: 5-Nucleotidase (XMP) | Water + Xanthosine 5-phosphate → hydrogenphosphate + xanthosine | cytosol | 3.1.3.5 | SA21264_RS10760 | -
XTSNH: Xanthosine hydrolase | Water + xanthosine → D-ribose + Xanthine | cytosol | 3.2.2.8 | SA21264_RS14195 | -
NTD8: 5-Nucleotidase (dGMP) | dGMP + Water → Deoxyguanosine + hydrogenphosphate | cytosol | 3.1.3.5, 3.1.3.89 | SA21264_RS10760 | -
r0456: ATP:Deoxyguanosine 5-Phosphotransferase | ATP + Deoxyguanosine → ADP + dGMP + proton | cytosol | 2.7.1.113 | (SA21264_RS14505 or SA21264_RS14500) and (SA21264_RS14505 or SA21264_RS14500) | -